SRR9220207.asm1 (Gibbons-Lab/2021_microbiome_course_data): Nicotinate and nicotinamide metabolism
Organism: an organism or community that the file does not name
3 reactions and 3 genes.
The model file names no subsystems; reactions are grouped by the subsystem or pathway that their identifiers have in BiGG, VMH, KEGG or MetaCyc, so a group may be only a fragment of its pathway.

1. L-aspartate oxidase, EC 1.4.1.21
   L-Aspartate + NAD+ -> 2 H+ + Iminoaspartate + NADH  (cytosol)
   Genes: k141_111_38 or k141_111_39

2. L-aspartate oxidase, EC 1.4.1.21
   L-Aspartate + NADP+ -> 2 H+ + Iminoaspartate + NADPH  (cytosol)
   Genes: k141_111_38

3. NAPRTase (rev), EC 2.4.2.11
   H+ + Nicotinate + 5-Phospho-alpha-D-ribose 1-diphosphate <-> Nicotinate D-ribonucleotide + Diphosphate  (cytosol)
   Genes: k141_19_13